Valine, leucine and isoleucine degradation in Streptococcus sp. 1643
Subsystem of 2576376.3 (emmamglass/Bacterial_Pathogens_GENRE_Database), a genome-scale metabolic model of Streptococcus sp. 1643. It holds 12 reactions and 3 genes.
The model file names no subsystems; reactions are grouped by the subsystem or pathway that their identifiers have in BiGG, VMH, KEGG or MetaCyc, so a group may be only a fragment of its pathway.
Identifiers like stv:V470_03790 are KEGG genes, often of other species, which seem to stand in for this genome's matching genes.

1. Valine Transaminase, EC 2.6.1.42, 2.6.1.6
   2-Oxoglutarate + L-Valine <-> L-Glutamate + 3-Methyl-2-oxobutanoate  (cytosol)
   Genes: stv:V470_03790

2. Isoleucine Transaminase, EC 2.6.1.42
   L-Isoleucine + 2-Oxoglutarate <-> 3MOP + L-Glutamate  (cytosol)
   Genes: stv:V470_03790

3. BRANCHED-CHAINAMINOTRANSFERLEU-RXN, EC 2.6.1.42, 2.6.1.6, 2.6.1.67
   L-Leucine + 2-Oxoglutarate <-> 4MOP + L-Glutamate  (cytosol)
   Genes: stv:V470_03790

4. 3-methyl-2-oxobutanoate dehydrogenase, 4-Methyl-2-oxopentanoate transforming, EC 1.2.4.4
   TPP + H+ + 4MOP <-> 3-Methyl-1-hydroxybutyl-TPP + CO2  (cytosol)
   Genes: ara:Arad_3395

5. rxn07433, EC 1.2.4.4
   Lipoamide + 3-Methyl-1-hydroxybutyl-TPP <-> S-(3-Methylbutanoyl)-dihydrolipoamide-E + TPP + H+  (cytosol)
   Genes: ara:Arad_3395

6. rxn07435, EC 1.2.4.4
   2-Methyl-1-hydroxybutyl-TPP + Lipoamide <-> S-(2-Methylbutanoyl)-dihydrolipoamide-E + TPP + H+  (cytosol)
   Genes: ara:Arad_3395

7. 3-methyl-2-oxobutanoate dehydrogenase, 3-Methyl-2-oxopentanoate transforming, EC 1.2.4.4
   TPP + H+ + 3MOP <-> CO2 + 2-Methyl-1-hydroxybutyl-TPP  (cytosol)
   Genes: ara:Arad_3395

8. 3-methyl-2-oxobutanoate dehydrogenase, 2-Methyl-1-hydroxypropyl-ThPP transforming, EC 1.2.4.4
   2-Methyl-1-hydroxypropyl-TPP + Lipoamide <-> TPP + S-(2-Methylpropionyl)-dihydrolipoamide  (cytosol)
   Genes: ara:Arad_3395

9. 3-methyl-2-oxobutanoate dehydrogenase, EC 1.2.4.4
   TPP + H+ + 3-Methyl-2-oxobutanoate <-> CO2 + 2-Methyl-1-hydroxypropyl-TPP  (cytosol)
   Genes: ara:Arad_3395

10. (S)-3-Hydroxyisobutyryl-CoA hydro-lyase, EC 4.2.1.17
   Methacrylyl-CoA + H2O <-> (S)-3-Hydroxyisobutyryl-CoA  (cytosol)
   Genes: dex:HWD60_13890

11. Enoyl-Coa Hydratase, 3-Hydroxyisovaleryl-Coa Forming, EC 4.2.1.17
   Dimethylacryloyl-CoA + H2O <-> 3-Hydroxyisovaleryl-CoA  (cytosol)
   Genes: dex:HWD60_13890

12. Unsaturated Acyl-Coa Hydratase, EC 4.2.1.17
   2-methyl-3-hydroxy-butyryl-CoA <-> Tiglyl-CoA + H2O  (cytosol)
   Genes: dex:HWD60_13890